One subsystem of AGORA2 Streptococcus agalactiae MRI Z1 206, a genome-scale metabolic model of Streptococcus agalactiae MRI Z1 206, version 2.01: 8 reactions and 8 genes.

1. Alanine Racemase, EC 5.1.1.1
   L-alanine <-> D-alanine  (cytosol)
   Genes: 1154843.3.905.peg

2. D-alanine--D-alanine ligase (EC 6.3.2.4)
   2 D-alanine + ATP -> ADP + D-Alanyl-D-alanine + H+ + phosphate  (cytosol)

3. N-Acetyl-L-Aspartate Amidohydrolase, EC 3.5.1.15
   N-acetyl-L-aspartate(2-) + H2O -> Acetate + L-aspartate  (cytosol)
   Genes: SAG0119_RS0104500

4. argininosuccinate synthase, reversible, EC 6.3.4.5
   L-aspartate + ATP + L-citrulline <-> AMP + N(omega)-(L-Arginino)succinate + H+ + Diphosphate  (cytosol)
   Genes: 1154843.3.1725_23.peg

5. Argininosuccinate Lyase, EC 4.3.2.1
   N(omega)-(L-Arginino)succinate <-> L-arginine + Fumarate  (cytosol)
   Genes: 1154843.3.1537_25.peg or 1154843.3.1726_26.peg

6. asparagine synthetase, EC 6.3.1.1
   L-aspartate + ATP + Ammonium -> AMP + L-asparagine + H+ + Diphosphate  (cytosol)
   Genes: 1154843.3.504.peg

7. L-Asparagine Amidohydrolase / Cyanoamino Acid Metabolism / Nitrogen Metabolism Ec:3.5.1.1 Ec:3.5.1.38
   L-asparagine + H2O -> L-aspartate + Ammonium  (cytosol)
   Genes: 1154843.3.900_15.peg

8. Aspartate Transaminase, EC 2.6.1.1
   2-Oxoglutarate + L-aspartate <-> L-glutamate + Oxaloacetate  (cytosol)
   Genes: 1154843.3.578.peg

Subsystem: Alanine and aspartate metabolism